Roseibacterium-elongatum (paromita98/RECONSTRUCTION-OF-GENOME-SCALE-METABOLIC-MODEL): glycine betaine degradation II (mammalian)
Organism: Roseicyclus elongatus
4 reactions and 4 genes.

reaction | equation | compartment | EC | gene rule | PMID
Trimethylaminoacetate:L-homosysteine S-methyltransferase | Homocysteine + BET => L-Methionine + Dimethylglycine | cytosol | 2.1.1.5 | NZ_CP004372_1_2466753_2465794 | -
dimethylglycine dehydrogenase | H2O + H+ + FAD + Dimethylglycine <=> Formaldehyde + Sarcosine + FADH2 | cytosol | 1.5.8.4 | NZ_CP004372_1_2566493_2564082 or NZ_CP004372_1_364158_361624 | -
5,10-Methylenetetrahydrofolate:glycine hydroxymethyltransferase | H2O + Glycine + 5-10-Methylenetetrahydrofolate <=> L-Serine + Tetrahydrofolate | cytosol | 2.1.2.1 | NZ_CP004372_1_3521894_3523150 | -
5,10-methylenetetrahydromethanopterin:glycine hydroxymethyltransferase | L-Serine + H4MPT => H2O + Glycine + 5,10-Methylenetetrahydromethanopterin | cytosol | 2.1.2.1 | NZ_CP004372_1_3521894_3523150 | - Closed in the default model.